SRR22360815_bin.4 (ParkinsonLab/Chicken_microbiome): adenosine nucleotides degradation II
Organism: an organism or community that the file does not name
3 reactions and 1 gene.

reaction | equation | compartment | EC | gene rule | PMID
Deoxyguanosine:orthophosphate ribosyltransferase | Phosphate + Deoxyguanosine ⇌ deoxyribose-1-phosphate + Guanine | cytosol | 2.4.2.2, 2.4.2.4 | k141_73354_5873_4668 | -
deoxyuridine:orthophosphate 2-deoxy-D-ribosyltransferase | Phosphate + Deoxyuridine ⇌ Uracil + deoxyribose-1-phosphate | cytosol | 2.4.2.2, 2.4.2.4 | k141_73354_5873_4668 | -
Deoxyinosine:orthophosphate ribosyltransferase | Phosphate + Deoxyinosine ⇌ deoxyribose-1-phosphate + HYXN | cytosol | 2.4.2.2, 2.4.2.4 | k141_73354_5873_4668 | -